Lipids in an organism or community that the file does not name
Subsystem of SRR9274988.asm1 (Gibbons-Lab/2021_microbiome_course_data), a genome-scale metabolic model of an organism or community that the file does not name. It holds 3 reactions and 1 gene.
The model file names no subsystems; reactions are grouped by the subsystem or pathway that their identifiers have in BiGG, VMH, KEGG or MetaCyc, so a group may be only a fragment of its pathway.

- 2-Methylprop-2-enoyl-CoA + H2O + H+ ⇌ S 3 Hydroxyisobutyryl CoA C25H38N7O18P3S in the cytosol. Enoyl CoA hydratase  bacterial (EC 4.2.1.17), no gene assigned.
- 3-Hydroxy-2-methylpropanoate + NAD+ → H+ + S Methylmalonate semialdehyde + NADH in the cytosol. 3 hydroxyacyl CoA dehydrogenase, no gene assigned.
- Acetyl-CoA + 17 H+ + 6 Malonyl CoA + 12 NADPH → 6 CO2 + 7 CoA + 5 H2O + 12 NADP+ + Tetradecanoate (n-C14:0) in the cytosol. B-ketoacyl synthetase (n-C14:0) (EC 2.3.1.41), encoded by k141_15_39.